Reactions with no subsystem in an organism or community that the file does not name (part 1 of 2)
Subsystem of curated_model_2017_09_19_13:24:49 (gulermalaria/iPfal17_curation), a genome-scale metabolic model of an organism or community that the file does not name. It holds 332 reactions and 223 genes.

1. G5SADr
   L Glutamate 5 semialdehyde ⇌ 1 Pyrroline 5 carboxylate + H2O + H  (cytoplasm)

2. aldehyde reductase (ALCD19_D)
   D_Glyceraldehyde + H + Nicotinamide adenine dinucleotide phosphate reduced ⇌ Glycerol + NADP+  (cytoplasm)
   Genes: MAL13P1_324

3. Triose-phosphate isomerase (TPI_ap)
   Dihydroxyacetone_phosphate ⇌ Glyceraldehyde 3 phosphate  (apicoplast)
   Genes: PFC0831w

4. 1-deoxy-D-xylulose-5-phosphate synthase (DXPS_ap)
   Glyceraldehyde 3 phosphate + H + Pyruvate → CO2 + 1 deoxy D xylulose 5 phosphate  (apicoplast)
   Genes: MAL13P1_186

5. 1-deoxy-D-xylulose-5-phosphate reductoisomerase (DXPRIi_ap)
   1 deoxy D xylulose 5 phosphate + H + Nicotinamide adenine dinucleotide phosphate reduced → 2 C methyl D erythritol 4 phosphate + NADP+  (apicoplast)
   Genes: PF14_0641

6. 2-C-methyl-D-erythritol 4-phosphate cytidylyltransferase (MEPCT_ap)
   2 C methyl D erythritol 4 phosphate + CTP + H → 4 cytidine 5 diphospho 2 C methyl D erythritol + Diphosphate  (apicoplast)
   Genes: PFA0340w

7. 4-(cytidine 5'-diphospho)-2-C-methyl-D-erythritol kinase (CDPMEK_ap)
   4 cytidine 5 diphospho 2 C methyl D erythritol + ATP → 2 phospho 4 cytidine 5 diphospho 2 C methyl D erythritol + ADP + H  (apicoplast)
   Genes: PFE0150c

8. 2-C-methyl-D-erythritol 2,4-cyclodiphosphate synthase (MECDPS_ap)
   2 phospho 4 cytidine 5 diphospho 2 C methyl D erythritol → 2 C methyl D erythritol 2 4 cyclodiphosphate + CMP  (apicoplast)
   Genes: PFB0420w

9. MECDPDH2 ap (MECDPDH2_ap)
   2 C methyl D erythritol 2 4 cyclodiphosphate + Nicotinamide adenine dinucleotide phosphate reduced → 1 hydroxy 2 methyl 2 E butenyl 4 diphosphate + H2O + NADP+  (apicoplast)
   Genes: PF10_0221

10. 4-hydroxy-3-methylbut-2-enyl diphosphate reductase (DMPPS_ap)
   1 hydroxy 2 methyl 2 E butenyl 4 diphosphate + H + Nicotinamide adenine dinucleotide phosphate reduced → Dimethylallyl_diphosphate + H2O + NADP+  (apicoplast)
   Genes: PFA0225w

11. 4-hydroxy-3-methylbut-2-enyl diphosphate reductase (IPDPS_ap)
   1 hydroxy 2 methyl 2 E butenyl 4 diphosphate + H + Nicotinamide adenine dinucleotide phosphate reduced → H2O + Isopentenyl_diphosphate + NADP+  (apicoplast)
   Genes: PFA0225w

12. glycerol-3-phosphate dehydrogenase (NAD+) (G3PD1ir_ap)
   Dihydroxyacetone_phosphate + H + Nicotinamide adenine dinucleotide reduced → Glycerol 3 phosphate + NAD+  (apicoplast)
   Genes: PF11_0157

13. glycerol-3-phosphate O-acyltransferase (G3PAT120_ap)
   Dodecanoyl ACP n C120ACP + Glycerol 3 phosphate → 1 dodecanoyl sn glycerol 3 phosphate + acyl carrier protein  (apicoplast)
   Genes: PF13_0100 or PFL0620c

14. 1-acylglycerol-3-phosphate O-acyltransferase (AGPAT120_ap)
   1 dodecanoyl sn glycerol 3 phosphate + Dodecanoyl ACP n C120ACP → acyl carrier protein + 1 2 didodecanoyl sn glycerol 3 phosphate  (apicoplast)
   Genes: PF14_0421

15. [acyl-carrier-protein] S-malonyltransferase (MCOATA_ap)
   acyl carrier protein + Malonyl_CoA ⇌ Coenzyme_A + Malonyl acyl carrier protein  (apicoplast)
   Genes: PF13_0066

16. FACOAL100t2pp_ap
   ATP + Coenzyme_A + Decanoate n C100 → AMP + Decanoyl CoA n C100CoA + Diphosphate  (apicoplast)
   Genes: MAL13P1_485 or PF07_0129 or PF14_0751 or PF14_0761 or PFB0685c or PFB0695c or PFC0050c or PFD0085c or PFE1250w or PFF0945c or PFL1880w or PFL2570w or PFL0035c

17. FACOAL120t2pp_ap
   ATP + Coenzyme_A + Dodecanoate n C120 → AMP + Dodecanoyl CoA n C120CoA + Diphosphate  (apicoplast)
   Genes: MAL13P1_485 or PF07_0129 or PF14_0751 or PF14_0761 or PFB0685c or PFB0695c or PFC0050c or PFD0085c or PFE1250w or PFF0945c or PFL1880w or PFL2570w or PFL0035c

18. FACOAL140t2pp_ap
   ATP + Coenzyme_A + tetradecanoate n C140 → AMP + Diphosphate + Tetradecanoyl CoA n C140CoA  (apicoplast)
   Genes: MAL13P1_485 or PF07_0129 or PF14_0751 or PF14_0761 or PFB0685c or PFB0695c or PFC0050c or PFD0085c or PFE1250w or PFF0945c or PFL1880w or PFL2570w or PFL0035c

19. FACOAL141t2pp_ap
   ATP + Coenzyme_A + tetradecenoate n C141 → AMP + Diphosphate + Tetradecenoyl CoA n C141CoA  (apicoplast)
   Genes: MAL13P1_485 or PF07_0129 or PF14_0751 or PF14_0761 or PFB0685c or PFB0695c or PFC0050c or PFD0085c or PFE1250w or PFF0945c or PFL1880w or PFL2570w or PFL0035c

20. FACOAL160t2pp_ap
   ATP + Coenzyme_A + Hexadecanoate n C160 → AMP + Palmitoyl CoA n C160CoA + Diphosphate  (apicoplast)
   Genes: MAL13P1_485 or PF07_0129 or PF14_0751 or PF14_0761 or PFB0685c or PFB0695c or PFC0050c or PFD0085c or PFE1250w or PFF0945c or PFL1880w or PFL2570w or PFL0035c

21. FACOAL161t2pp_ap
   ATP + Coenzyme_A + Hexadecenoate n C161 → AMP + Hexadecenoyl CoA n C161CoA + Diphosphate  (apicoplast)
   Genes: MAL13P1_485 or PF07_0129 or PF14_0751 or PF14_0761 or PFB0685c or PFB0695c or PFC0050c or PFD0085c or PFE1250w or PFF0945c or PFL1880w or PFL2570w or PFL0035c

22. FACOAL180t2pp_ap
   ATP + Coenzyme_A + octadecanoate n C180 → AMP + Diphosphate + Stearoyl CoA n C180CoA  (apicoplast)
   Genes: MAL13P1_485 or PF07_0129 or PF14_0751 or PF14_0761 or PFB0685c or PFB0695c or PFC0050c or PFD0085c or PFE1250w or PFF0945c or PFL1880w or PFL2570w or PFL0035c

23. FACOAL181t2pp_ap
   ATP + Coenzyme_A + octadecenoate n C181 → AMP + Octadecenoyl CoA n C181CoA + Diphosphate  (apicoplast)
   Genes: MAL13P1_485 or PF07_0129 or PF14_0751 or PF14_0761 or PFB0685c or PFB0695c or PFC0050c or PFD0085c or PFE1250w or PFF0945c or PFL1880w or PFL2570w or PFL0035c

24. FACOAL60t2pp_ap
   ATP + Coenzyme_A + Hexanoate n C60 → AMP + Hexanoyl CoA n C60CoA + Diphosphate  (apicoplast)
   Genes: MAL13P1_485 or PF07_0129 or PF14_0751 or PF14_0761 or PFB0685c or PFB0695c or PFC0050c or PFD0085c or PFE1250w or PFF0945c or PFL1880w or PFL2570w or PFL0035c

25. FACOAL80t2pp_ap
   ATP + Coenzyme_A + octanoate n C80 → AMP + Octanoyl CoA n C80CoA + Diphosphate  (apicoplast)
   Genes: MAL13P1_485 or PF07_0129 or PF14_0751 or PF14_0761 or PFB0685c or PFB0695c or PFC0050c or PFD0085c or PFE1250w or PFF0945c or PFL1880w or PFL2570w or PFL0035c

26. PDH_ap
   Coenzyme_A + NAD+ + Pyruvate → Acetyl_CoA + CO2 + Nicotinamide adenine dinucleotide reduced  (apicoplast)
   Genes: (PF11_0256 or PF14_0441) and PF10_0407 and PFC0170c and (PF08_0066 or PFL1550w)

27. fatty-acid synthase (FAS80_L_ap)
   Acetyl_CoA + 8 H + 3 Malonyl_CoA + 6 Nicotinamide adenine dinucleotide phosphate reduced → 3 CO2 + 4 Coenzyme_A + 2 H2O + 6 NADP+ + octanoate n C80  (apicoplast)
   Genes: PFB0505c or PFI1125c

28. fatty-acid synthase (FAS100_ap)
   3 H + Malonyl_CoA + 2 Nicotinamide adenine dinucleotide phosphate reduced + octanoate n C80 → CO2 + Coenzyme_A + Decanoate n C100 + H2O + 2 NADP+  (apicoplast)
   Genes: PFB0505c or PFI1125c

29. fatty-acid synthase (FAS120_ap)
   Decanoate n C100 + 3 H + Malonyl_CoA + 2 Nicotinamide adenine dinucleotide phosphate reduced → CO2 + Coenzyme_A + Dodecanoate n C120 + H2O + 2 NADP+  (apicoplast)
   Genes: PFB0505c or PFI1125c

30. fatty-acid synthase (FAS140_ap)
   Dodecanoate n C120 + 3 H + Malonyl_CoA + 2 Nicotinamide adenine dinucleotide phosphate reduced → CO2 + Coenzyme_A + H2O + 2 NADP+ + tetradecanoate n C140  (apicoplast)
   Genes: PFB0505c or PFI1125c

31. fatty-acid synthase (FAS160_ap)
   3 H + Malonyl_CoA + 2 Nicotinamide adenine dinucleotide phosphate reduced + tetradecanoate n C140 → CO2 + Coenzyme_A + H2O + Hexadecanoate n C160 + 2 NADP+  (apicoplast)
   Genes: PFB0505c or PFI1125c

32. fatty-acid synthase (FAS180_ap)
   3 H + Hexadecanoate n C160 + Malonyl_CoA + 2 Nicotinamide adenine dinucleotide phosphate reduced → CO2 + Coenzyme_A + H2O + 2 NADP+ + octadecanoate n C180  (apicoplast)
   Genes: PFB0505c or PFI1125c

33. fatty-acid synthase (FAS240_L_ap)
   9 H + 3 Malonyl_CoA + 6 Nicotinamide adenine dinucleotide phosphate reduced + octadecanoate n C180 → 3 CO2 + 3 Coenzyme_A + 3 H2O + 6 NADP+ + tetracosanoate n C240  (apicoplast)
   Genes: PFB0505c or PFI1125c

34. fatty-acid synthase (FAS260_ap)
   3 H + Malonyl_CoA + 2 Nicotinamide adenine dinucleotide phosphate reduced + tetracosanoate n C240 → CO2 + Coenzyme_A + H2O + hexacosanoate n C260 + 2 NADP+  (apicoplast)
   Genes: PFB0505c or PFI1125c

35. beta-ketoacyl-acyl-carrier-protein synthase III (KAS15_ap)
   Acetyl_CoA + H + Malonyl acyl carrier protein → Acetoacetyl_ACP + CO2 + Coenzyme_A  (apicoplast)
   Genes: PFB0505c

36. 3OAR40_ap
   Acetoacetyl_ACP + H + Nicotinamide adenine dinucleotide phosphate reduced → 3R 3 Hydroxyacyl acyl carrier protein + NADP+  (apicoplast)
   Genes: PFI1125c

37. Crotonoyl-[acyl-carrier-protein] hydratase (3HAD40_ap)
   3R 3 Hydroxyacyl acyl carrier protein → But 2 enoyl acyl carrier protein + H2O  (apicoplast)
   Genes: PF13_0128

38. enoyl-[acyl-carrier-protein] reductase (NADH) (EAR40x_ap)
   But 2 enoyl acyl carrier protein + H + Nicotinamide adenine dinucleotide reduced → Butyryl ACP n C40ACP + NAD+  (apicoplast)
   Genes: PFF0730c

39. 3OAS60_ap
   Butyryl ACP n C40ACP + H + Malonyl acyl carrier protein → acyl carrier protein + Acetoacetyl_ACP + CO2  (apicoplast)
   Genes: PFF1275c

40. ACCOAC_ap
   Acetyl_CoA + ATP + Bicarbonate → ADP + H + Malonyl_CoA + Phosphate  (apicoplast)
   Genes: PF14_0664 and PF14_0573 and PF10_0409

41. beta-ketoacyl-acyl-carrier-protein synthase I (3OAS100_ap)
   H + Malonyl acyl carrier protein + Octanoyl ACP n C80ACP → 3 Oxodecanoyl acyl carrier protein + acyl carrier protein + CO2  (apicoplast)
   Genes: PFB0505c or PFF1275c

42. 3-oxoacyl-[acyl-carrier-protein] reductase (3OAR100_ap)
   3 Oxodecanoyl acyl carrier protein + H + Nicotinamide adenine dinucleotide phosphate reduced ⇌ R 3 Hydroxydecanoyl acyl carrier protein + NADP+  (apicoplast)
   Genes: PFI1125c

43. 3-Hydroxydecanoyl-[acyl-carrier-protein] dehydratase (3HAD100_ap)
   R 3 Hydroxydecanoyl acyl carrier protein → H2O + trans Dec 2 enoyl acyl carrier protein  (apicoplast)
   Genes: PF13_0128

44. enoyl-[acyl-carrier-protein] reductase (NADH) (EAR100x_ap)
   H + Nicotinamide adenine dinucleotide reduced + trans Dec 2 enoyl acyl carrier protein → Decanoyl ACP n C100ACP + NAD+  (apicoplast)
   Genes: PFF0730c

45. beta-ketoacyl-acyl-carrier-protein synthase I (3OAS120_ap)
   Decanoyl ACP n C100ACP + H + Malonyl acyl carrier protein → 3 Oxododecanoyl acyl carrier protein + acyl carrier protein + CO2  (apicoplast)
   Genes: PFB0505c or PFF1275c

46. 3-oxoacyl-[acyl-carrier-protein] reductase (3OAR120_ap)
   3 Oxododecanoyl acyl carrier protein + H + Nicotinamide adenine dinucleotide phosphate reduced ⇌ R 3 Hydroxydodecanoyl acyl carrier protein + NADP+  (apicoplast)
   Genes: PFI1125c

47. 3-Hydroxypalmitoyl-[acyl-carrier-protein] dehydratase (3HAD120_ap)
   R 3 Hydroxydodecanoyl acyl carrier protein → H2O + trans Dodec 2 enoyl acyl carrier protein  (apicoplast)
   Genes: PF13_0128

48. enoyl-[acyl-carrier-protein] reductase (NADH) (EAR120x_ap)
   H + Nicotinamide adenine dinucleotide reduced + trans Dodec 2 enoyl acyl carrier protein → Dodecanoyl ACP n C120ACP + NAD+  (apicoplast)
   Genes: PFF0730c

49. beta-ketoacyl-acyl-carrier-protein synthase I (3OAS140_ap)
   Dodecanoyl ACP n C120ACP + H + Malonyl acyl carrier protein → 3 Oxotetradecanoyl acyl carrier protein + acyl carrier protein + CO2  (apicoplast)
   Genes: PFB0505c or PFF1275c

50. 3-oxoacyl-[acyl-carrier-protein] reductase (3OAR140_ap)
   3 Oxotetradecanoyl acyl carrier protein + H + Nicotinamide adenine dinucleotide phosphate reduced ⇌ R 3 Hydroxytetradecanoyl acyl carrier protein + NADP+  (apicoplast)
   Genes: PFI1125c

51. 3-Hydroxypalmitoyl-[acyl-carrier-protein] dehydratase (3HAD140_ap)
   R 3 Hydroxytetradecanoyl acyl carrier protein → H2O + trans Tetradec 2 enoyl acyl carrier protein  (apicoplast)
   Genes: PF13_0128

52. enoyl-[acyl-carrier-protein] reductase (NADH) (EAR140x_ap)
   H + Nicotinamide adenine dinucleotide reduced + trans Tetradec 2 enoyl acyl carrier protein → Myristoyl ACP n C140ACP + NAD+  (apicoplast)
   Genes: PFF0730c

53. beta-ketoacyl-acyl-carrier-protein synthase I (3OAS160_ap)
   H + Malonyl acyl carrier protein + Myristoyl ACP n C140ACP → 3 Oxohexadecanoyl acyl carrier protein + acyl carrier protein + CO2  (apicoplast)
   Genes: PFB0505c or PFF1275c

54. 3-oxoacyl-[acyl-carrier-protein] reductase (3OAR160_ap)
   3 Oxohexadecanoyl acyl carrier protein + H + Nicotinamide adenine dinucleotide phosphate reduced ⇌ R 3 hydroxypalmitoyl acyl carrier protein + NADP+  (apicoplast)
   Genes: PFI1125c

55. 3-Hydroxypalmitoyl-[acyl-carrier-protein] dehydratase (3HAD160_ap)
   R 3 hydroxypalmitoyl acyl carrier protein → H2O + trans Hexadec 2 enoyl acyl carrier protein  (apicoplast)
   Genes: PF13_0128

56. enoyl-[acyl-carrier-protein] reductase (NADH) (EAR160x_ap)
   H + Nicotinamide adenine dinucleotide reduced + trans Hexadec 2 enoyl acyl carrier protein → NAD+ + Palmitoyl ACP n C160ACP  (apicoplast)
   Genes: PFF0730c

57. beta-ketoacyl-acyl-carrier-protein synthase I (3OAS180_ap)
   H + Malonyl acyl carrier protein + Palmitoyl ACP n C160ACP → 3 Oxooctadecanoyl acyl carrier protein + acyl carrier protein + CO2  (apicoplast)
   Genes: PFB0505c or PFF1275c

58. 3-oxoacyl-[acyl-carrier-protein] reductase (3OAR180_ap)
   3 Oxooctadecanoyl acyl carrier protein + H + Nicotinamide adenine dinucleotide phosphate reduced ⇌ R 3 Hydroxyoctadecanoyl acyl carrier protein + NADP+  (apicoplast)
   Genes: PFI1125c

59. 3-Hydroxypalmitoyl-[acyl-carrier-protein] dehydratase (3HAD180_ap)
   R 3 Hydroxyoctadecanoyl acyl carrier protein → H2O + trans octadec 2 enoyl acyl carrier protein  (apicoplast)
   Genes: PF13_0128

60. enoyl-[acyl-carrier-protein] reductase (NADH) (EAR180x_ap)
   H + Nicotinamide adenine dinucleotide reduced + trans octadec 2 enoyl acyl carrier protein → NAD+ + Octadecanoyl ACP n C180ACP  (apicoplast)
   Genes: PFF0730c

61. 1-acylglycerol-3-phosphate O-acyltransferase (AGPAT180_ap)
   1 octadecanoyl sn glycerol 3 phosphate + Octadecanoyl ACP n C180ACP → acyl carrier protein + 1 2 dioctadecanoyl sn glycerol 3 phosphate  (apicoplast)
   Genes: PF14_0421

62. glycerol-3-phosphate O-acyltransferase (G3PAT180_ap)
   Glycerol 3 phosphate + Octadecanoyl ACP n C180ACP → 1 octadecanoyl sn glycerol 3 phosphate + acyl carrier protein  (apicoplast)
   Genes: PF13_0100 or PFL0620c

63. 1-acylglycerol-3-phosphate O-acyltransferase (AGPAT160_ap)
   1 hexadecanoyl sn glycerol 3 phosphate + Palmitoyl ACP n C160ACP → acyl carrier protein + 1 2 dihexadecanoyl sn glycerol 3 phosphate  (apicoplast)
   Genes: PF14_0421

64. glycerol-3-phosphate O-acyltransferase (G3PAT160_ap)
   Glycerol 3 phosphate + Palmitoyl ACP n C160ACP → 1 hexadecanoyl sn glycerol 3 phosphate + acyl carrier protein  (apicoplast)
   Genes: PF13_0100 or PFL0620c

65. 1-acylglycerol-3-phosphate O-acyltransferase (AGPAT140_ap)
   1 tetradecanoyl sn glycerol 3 phosphate + Myristoyl ACP n C140ACP → acyl carrier protein + 1 2 ditetradecanoyl sn glycerol 3 phosphate  (apicoplast)
   Genes: PF14_0421

66. glycerol-3-phosphate O-acyltransferase (G3PAT140_ap)
   Glycerol 3 phosphate + Myristoyl ACP n C140ACP → 1 tetradecanoyl sn glycerol 3 phosphate + acyl carrier protein  (apicoplast)
   Genes: PF13_0100 or PFL0620c

67. 3-Hydroxydecanoyl-[acyl-carrier-protein] dehydratase (T2DECAI_ap)
   trans Dec 2 enoyl acyl carrier protein ⇌ cis dec 3 enoyl acyl carrier protein n C101  (apicoplast)
   Genes: PF13_0128

68. beta-ketoacyl-acyl-carrier-protein synthase I (3OAS121_ap)
   cis dec 3 enoyl acyl carrier protein n C101 + H + Malonyl acyl carrier protein → 3 oxo cis dodec 5 enoyl acyl carrier protein + acyl carrier protein + CO2  (apicoplast)
   Genes: PFB0505c or PFF1275c

69. 3-oxoacyl-[acyl-carrier-protein] reductase (3OAR121_ap)
   3 oxo cis dodec 5 enoyl acyl carrier protein + H + Nicotinamide adenine dinucleotide phosphate reduced → R 3 hydroxy cis dodec 5 enoyl acyl carrier protein + NADP+  (apicoplast)
   Genes: PFI1125c

70. 3-Hydroxypalmitoyl-[acyl-carrier-protein] dehydratase (3HAD121_ap)
   R 3 hydroxy cis dodec 5 enoyl acyl carrier protein → H2O + trans 3 cis 5 dodecenoyl acyl carrier protein  (apicoplast)
   Genes: PF13_0128

71. enoyl-[acyl-carrier-protein] reductase (NADH) (EAR121x_ap)
   H + Nicotinamide adenine dinucleotide reduced + trans 3 cis 5 dodecenoyl acyl carrier protein → cis dodec 5 enoyl acyl carrier protein n C121 + NAD+  (apicoplast)
   Genes: PFF0730c

72. beta-ketoacyl-acyl-carrier-protein synthase I (3OAS141_ap)
   cis dodec 5 enoyl acyl carrier protein n C121 + H + Malonyl acyl carrier protein → 3 oxo cis myristol 7 eoyl acyl carrier protein + acyl carrier protein + CO2  (apicoplast)
   Genes: PFB0505c or PFF1275c

73. 3-oxoacyl-[acyl-carrier-protein] reductase (3OAR141_ap)
   3 oxo cis myristol 7 eoyl acyl carrier protein + H + Nicotinamide adenine dinucleotide phosphate reduced → R 3 hydroxy cis myristol 7 eoyl acyl carrier protein + NADP+  (apicoplast)
   Genes: PFI1125c

74. 3-Hydroxypalmitoyl-[acyl-carrier-protein] dehydratase (3HAD141_ap)
   R 3 hydroxy cis myristol 7 eoyl acyl carrier protein → H2O + trans 3 cis 7 myristoleoyl acyl carrier protein  (apicoplast)
   Genes: PF13_0128

75. enoyl-[acyl-carrier-protein] reductase (NADH) (EAR141x_ap)
   H + Nicotinamide adenine dinucleotide reduced + trans 3 cis 7 myristoleoyl acyl carrier protein → NAD+ + cis tetradec 7 enoyl acyl carrier protein n C141  (apicoplast)
   Genes: PFF0730c

76. beta-ketoacyl-acyl-carrier-protein synthase I (3OAS161_ap)
   H + Malonyl acyl carrier protein + cis tetradec 7 enoyl acyl carrier protein n C141 → 3 oxo cis palm 9 eoyl acyl carrier protein + acyl carrier protein + CO2  (apicoplast)
   Genes: PFB0505c or PFF1275c

77. 3-oxoacyl-[acyl-carrier-protein] reductase (3OAR161_ap)
   3 oxo cis palm 9 eoyl acyl carrier protein + H + Nicotinamide adenine dinucleotide phosphate reduced → R 3 hydroxy cis palm 9 eoyl acyl carrier protein + NADP+  (apicoplast)
   Genes: PFI1125c

78. 3-Hydroxypalmitoyl-[acyl-carrier-protein] dehydratase (3HAD161_ap)
   R 3 hydroxy cis palm 9 eoyl acyl carrier protein → H2O + trans 3 cis 9 palmitoleoyl acyl carrier protein  (apicoplast)
   Genes: PF13_0128

79. enoyl-[acyl-carrier-protein] reductase (NADH) (EAR161x_ap)
   H + Nicotinamide adenine dinucleotide reduced + trans 3 cis 9 palmitoleoyl acyl carrier protein → cis hexadec 9 enoyl acyl carrier protein n C161 + NAD+  (apicoplast)
   Genes: PFF0730c

80. beta-ketoacyl-acyl-carrier-protein synthase I (3OAS181_ap)
   H + cis hexadec 9 enoyl acyl carrier protein n C161 + Malonyl acyl carrier protein → 3 oxo cis vacc 11 enoyl acyl carrier protein + acyl carrier protein + CO2  (apicoplast)
   Genes: PFB0505c or PFF1275c

81. 3-oxoacyl-[acyl-carrier-protein] reductase (3OAR181_ap)
   3 oxo cis vacc 11 enoyl acyl carrier protein + H + Nicotinamide adenine dinucleotide phosphate reduced → R 3 hydroxy cis vacc 11 enoyl acyl carrier protein + NADP+  (apicoplast)
   Genes: PFI1125c

82. 3-Hydroxypalmitoyl-[acyl-carrier-protein] dehydratase (3HAD181_ap)
   R 3 hydroxy cis vacc 11 enoyl acyl carrier protein → H2O + trans 3 cis 11 vacceoyl acyl carrier protein  (apicoplast)
   Genes: PF13_0128

83. enoyl-[acyl-carrier-protein] reductase (NADH) (EAR181x_ap)
   H + Nicotinamide adenine dinucleotide reduced + trans 3 cis 11 vacceoyl acyl carrier protein → NAD+ + cis octadec 11 enoyl acyl carrier protein n C181  (apicoplast)
   Genes: PFF0730c

84. 1-acylglycerol-3-phosphate O-acyltransferase (AGPAT181_ap)
   1 octadec 11 enoyl sn glycerol 3 phosphate + cis octadec 11 enoyl acyl carrier protein n C181 → acyl carrier protein + 1 2 dioctadec 11 enoyl sn glycerol 3 phosphate  (apicoplast)
   Genes: PF14_0421

85. glycerol-3-phosphate O-acyltransferase (G3PAT181_ap)
   Glycerol 3 phosphate + cis octadec 11 enoyl acyl carrier protein n C181 → 1 octadec 11 enoyl sn glycerol 3 phosphate + acyl carrier protein  (apicoplast)
   Genes: PF13_0100 or PFL0620c

86. 1-acylglycerol-3-phosphate O-acyltransferase (AGPAT161_ap)
   1 hexadec 9 enoyl sn glycerol 3 phosphate + cis hexadec 9 enoyl acyl carrier protein n C161 → acyl carrier protein + 1 2 dihexadec 9 enoyl sn glycerol 3 phosphate  (apicoplast)
   Genes: PF14_0421

87. glycerol-3-phosphate O-acyltransferase (G3PAT161_ap)
   Glycerol 3 phosphate + cis hexadec 9 enoyl acyl carrier protein n C161 → 1 hexadec 9 enoyl sn glycerol 3 phosphate + acyl carrier protein  (apicoplast)
   Genes: PF13_0100 or PFL0620c

88. 1-acylglycerol-3-phosphate O-acyltransferase (AGPAT141_ap)
   1 tetradec 7 enoyl sn glycerol 3 phosphate + cis tetradec 7 enoyl acyl carrier protein n C141 → acyl carrier protein + 1 2 ditetradec 7 enoyl sn glycerol 3 phosphate  (apicoplast)
   Genes: PF14_0421

89. glycerol-3-phosphate O-acyltransferase (G3PAT141_ap)
   Glycerol 3 phosphate + cis tetradec 7 enoyl acyl carrier protein n C141 → 1 tetradec 7 enoyl sn glycerol 3 phosphate + acyl carrier protein  (apicoplast)
   Genes: PF13_0100 or PFL0620c

90. beta-ketoacyl-acyl-carrier-protein synthase I (3OAS80_ap)
   H + Hexanoyl ACP n C60ACP + Malonyl acyl carrier protein → 3 Oxooctanoyl acyl carrier protein + acyl carrier protein + CO2  (apicoplast)
   Genes: PFB0505c or PFF1275c

91. 3-oxoacyl-[acyl-carrier-protein] reductase (3OAR80_ap)
   3 Oxooctanoyl acyl carrier protein + H + Nicotinamide adenine dinucleotide phosphate reduced ⇌ R 3 Hydroxyoctanoyl acyl carrier protein + NADP+  (apicoplast)
   Genes: PFI1125c

92. Crotonoyl-[acyl-carrier-protein] hydratase (3HAD80_ap)
   R 3 Hydroxyoctanoyl acyl carrier protein → H2O + trans Oct 2 enoyl acyl carrier protein  (apicoplast)
   Genes: PF13_0128

93. enoyl-[acyl-carrier-protein] reductase (NADH) (EAR80x_ap)
   H + Nicotinamide adenine dinucleotide reduced + trans Oct 2 enoyl acyl carrier protein → NAD+ + Octanoyl ACP n C80ACP  (apicoplast)
   Genes: PFF0730c

94. KAS14_ap
   Acetyl_ACP + H + Malonyl acyl carrier protein → acyl carrier protein + Acetoacetyl_ACP + CO2  (apicoplast)
   Genes: PFF1275c

95. pyruvate kinase (PYK_ap)
   ADP + H + Phosphoenolpyruvate → ATP + Pyruvate  (apicoplast)
   Genes: PF10_0363

96. hexokinase (HEX8)
   ATP + D_Mannose → ADP + H + D Mannose 6 phosphate  (cytoplasm)
   Genes: PFF1155w

97. Phosphoglucomutase (PGMT_2)
   alpha D Ribose 1 phosphate ⇌ alpha D Ribose 5 phosphate  (cytoplasm)
   Genes: PF10_0122

98. dephospho-CoA kinase (DPCOAK_ap)
   ATP + Dephospho_CoA → ADP + Coenzyme_A + H  (apicoplast)
   Genes: PF14_0415

99. coproporphyrinogen oxidase (CPPPGO_mt)
   Coproporphyrinogen_III + 2 H + O2 → 2 CO2 + 2 H2O + Protoporphyrinogen_IX  (mitochondria)
   Genes: PF11_0436

100. protoporphyrinogen oxidase (PPPGO_mt)
   1.5 O2 + Protoporphyrinogen_IX → 3 H2O + Protoporphyrin  (mitochondria)
   Genes: PF10_0275

101. protoporphyrinogen oxidase (PPPGO3_mt)
   3 Fumarate + Protoporphyrinogen_IX → Protoporphyrin + 3 Succinate  (mitochondria)
   Genes: PF10_0275

102. Succinate-CoA ligase (ADP-forming) (SUCOAS_mt)
   ATP + Coenzyme_A + Succinate ⇌ ADP + Phosphate + Succinyl_CoA  (mitochondria)
   Genes: PF14_0295

103. 5-aminolevulinate synthase (ALAS_mt)
   Glycine + H + Succinyl_CoA → 5 Amino 4 oxopentanoate + CO2 + Coenzyme_A  (mitochondria)
   Genes: PFL2210w

104. OIVD1 mt (OIVD1_mt)
   4 Methyl 2 oxopentanoate + Coenzyme_A + NAD+ ⇌ CO2 + sovaleryl-CoA + Nicotinamide adenine dinucleotide reduced  (mitochondria)
   Genes: PFE0225w and PFC0170c and (PF08_0066 or PFL1550w)

105. OIVD2 mt (OIVD2_mt)
   3 Methyl 2 oxobutanoate + Coenzyme_A + NAD+ → CO2 + sobutyryl-CoA + Nicotinamide adenine dinucleotide reduced  (mitochondria)
   Genes: PFE0225w and PFC0170c and (PF08_0066 or PFL1550w)

106. OIVD3 mt (OIVD3_mt)
   S 3 Methyl 2 oxopentanoate + Coenzyme_A + NAD+ → 2-Methylbutanoyl-CoA + CO2 + Nicotinamide adenine dinucleotide reduced  (mitochondria)
   Genes: PFE0225w and PFC0170c and (PF08_0066 or PFL1550w)

107. AKGDH mt (AKGDH_mt)
   2_Oxoglutarate + Coenzyme_A + NAD+ → CO2 + Nicotinamide adenine dinucleotide reduced + Succinyl_CoA  (mitochondria)
   Genes: (PF08_0045 or PF13_0070) and PF13_0121 and (PF08_0066 or PFL1550w)

108. succinate-CoA ligase (GDP-forming) (SUCOAS1m_mt)
   Coenzyme_A + GTP + Succinate ⇌ GDP + Phosphate + Succinyl_CoA  (mitochondria)
   Genes: PF11_0097

109. SUCD2_u6m_mt
   Ubiquinone_8 + Succinate ⇌ Fumarate + Ubiquinol_8  (mitochondria)
   Genes: PF10_0334 or PFL0630w

110. fumarate hydratase (FUM_mt)
   Fumarate + H2O ⇌ L_Malate  (mitochondria)
   Genes: PFI1340w

111. malate dehydrogenase (acceptor) (MDH2_mt)
   L_Malate + Ubiquinone_8 → Oxaloacetate + Ubiquinol_8  (mitochondria)
   Genes: PFF0815w

112. citrate (Si)-synthase (CS_mt)
   Acetyl_CoA + H2O + Oxaloacetate → Citrate + Coenzyme_A + H  (mitochondria)
   Genes: PF10_0218

113. aconitate hydratase (ACONTam_mt)
   Citrate ⇌ cis_Aconitate + H2O  (mitochondria)
   Genes: PF13_0229

114. aconitate hydratase (ACONTbm_mt)
   cis_Aconitate + H2O ⇌ Isocitrate  (mitochondria)
   Genes: PF13_0229

115. isocitrate dehydrogenase (NADP+) (ICDHyr_mt)
   Isocitrate + NADP+ ⇌ 2_Oxoglutarate + CO2 + Nicotinamide adenine dinucleotide phosphate reduced  (mitochondria)
   Genes: PF13_0242

116. ferrochelatase (FCLT_ap)
   Fe2 + Protoporphyrin → 2 H + Protoheme  (apicoplast)
   Genes: MAL13P1_326

117. porphobilinogen synthase (PPBNGS_ap)
   2 5 Amino 4 oxopentanoate → 2 H2O + H + Porphobilinogen  (apicoplast)
   Genes: PF14_0381

118. hydroxymethylbilane synthase (HMBS_ap)
   H2O + 4 Porphobilinogen → Hydroxymethylbilane + 4 Ammonium  (apicoplast)
   Genes: PFL0480w

119. uroporphyrinogen-III synthase (UPP3S_ap)
   Hydroxymethylbilane → H2O + Uroporphyrinogen_III  (apicoplast)

120. Uroporphyrinogen decarboxylase (UPPDC1_ap)
   4 H + Uroporphyrinogen_III → 4 CO2 + Coproporphyrinogen_III  (apicoplast)
   Genes: PFF0360w

121. coproporphyrinogen oxidase (CPPPGO_ap)
   Coproporphyrinogen_III + 2 H + O2 → 2 CO2 + 2 H2O + Protoporphyrinogen_IX  (apicoplast)
   Genes: PF11_0436

122. lipid10
   phosphatidylethanolamine ⇌ phosphatidylethanolamine didodecanoyl n C120 + phosphatidylethanolamine ditetradecanoyl n C140 + phosphatidylethanolamine ditetradec 7 enoyl n C141 + phosphatidylethanolamine dihexadecanoyl n C160 + phosphatidylethanolamine dihexadec 9enoyl n C161 + phosphatidylethanolamine dioctadecanoyl n C180 + phosphatidylethanolamine dioctadec 11 enoyl n C181  (extracellular)

123. lipid2
   LipidCoa ⇌ Decanoyl CoA n C100CoA + Dodecanoyl CoA n C120CoA + Hexadecenoyl CoA n C161CoA + Hexanoyl CoA n C60CoA + Octanoyl CoA n C80CoA + Octadecenoyl CoA n C181CoA + Palmitoyl CoA n C160CoA + Stearoyl CoA n C180CoA + Tetradecanoyl CoA n C140CoA + Tetradecenoyl CoA n C141CoA  (cytoplasm)

124. acoa_prod4
   Decanoyl CoA n C100CoA → Acyl-CoA  (cytoplasm)

125. GAT_c
   Acyl-CoA + diacylglycerol → Coenzyme_A + triacylglycerol  (cytoplasm)
   Genes: PFC0995c

126. acetyl-CoA C-acyltransferase (KAT2)
   3 Oxohexanoyl CoA + Coenzyme_A → Acetyl_CoA + Butanoyl_CoA  (cytoplasm)
   Genes: PF14_0484

127. acoa_prod3
   Acetyl_CoA → Acyl-CoA  (cytoplasm)

128. acoa_prod1
   Butanoyl_CoA → Acyl-CoA  (cytoplasm)

129. acetyl-CoA C-acyltransferase (KAT3)
   3 Oxooctanoyl CoA + Coenzyme_A → Acetyl_CoA + Hexanoyl CoA n C60CoA  (cytoplasm)
   Genes: PF14_0484

130. acoa_prod7
   Hexanoyl CoA n C60CoA → Acyl-CoA  (cytoplasm)

131. acetyl-CoA C-acyltransferase (KAT4)
   3 Oxodecanoyl CoA + Coenzyme_A → Acetyl_CoA + Octanoyl CoA n C80CoA  (cytoplasm)
   Genes: PF14_0484

132. acoa_prod9
   Octanoyl CoA n C80CoA → Acyl-CoA  (cytoplasm)

133. acetyl-CoA C-acyltransferase (KAT5)
   3 Oxododecanoyl CoA + Coenzyme_A → Acetyl_CoA + Decanoyl CoA n C100CoA  (cytoplasm)
   Genes: PF14_0484